Pathway: Sulfur cycle - Nakamurella antarctica
KEGG pathway nak01320
Organism: Nakamurella antarctica (Prokaryotes > Bacteria > Actinomycetota > Nakamurella)
Genes are placed on KEGG's reference pathway by orthology. The organism may not use every step.
Only part of this genome's gene assignments is listed here.
Class: Pathway map

[Reactions]
- Hydrogen sulfide => L-Cysteine. O-Acetyl-L-serine + Hydrogen sulfide <=> L-Cysteine + Acetate (R00897, EC 2.5.1.47). Catalysed by cysteine synthase: EH165_12030.

[Other genes on the map]
- EH165_08505: DoxX family membrane protein [K16937; EC 1.8.5.2]
